Biosynthesis of cofactors - Corynebacterium ulcerans 809
KEGG pathway cuc01240
Organism: Corynebacterium ulcerans 809 (Prokaryotes > Bacteria > Actinomycetota > Corynebacterium)
Genes are placed on KEGG's reference pathway by orthology. The organism may not use every step.
Class: Pathway map

Cobalamin biosynthesis, cobyrinate a,c-diamide => cobalamin (module M00122, complete in this genome):
1. Cob(II)yrinate a,c diamide => Adenosyl cobyrinate a,c diamide. 2 ATP + 2 Cob(II)yrinate a,c diamide + [Reduced NADPH---hemoprotein reductase] <=> 2 Triphosphate + 2 Adenosyl cobyrinate a,c diamide + [Oxidized NADPH---hemoprotein reductase] (R12184, EC 2.5.1.17). Catalysed by cob(I)alamin adenosyltransferase: CULC809_01769; cob(I)alamin adenosyltransferase: cobO (CULC809_01386).
2. Adenosyl cobyrinate a,c diamide => Adenosyl cobyrinate hexaamide. Adenosyl cobyrinate a,c diamide + 4 L-Glutamine + 4 ATP + 4 H2O <=> Adenosyl cobyrinate hexaamide + 4 L-Glutamate + 4 Orthophosphate + 4 ADP (R05225, EC 6.3.5.10). Catalysed by adenosylcobyric acid synthase: cobQ (CULC809_01393).
3. Adenosyl cobyrinate hexaamide => Adenosyl cobinamide. ATP + Adenosyl cobyrinate hexaamide + (R)-1-Aminopropan-2-ol <=> ADP + Orthophosphate + Adenosyl cobinamide (R07302, EC 6.3.1.10). Catalysed by adenosylcobinamide-phosphate synthase: cobD (CULC809_01580).
4. Adenosyl cobinamide => Adenosyl cobinamide phosphate. Adenosyl cobinamide + ATP <=> Adenosyl cobinamide phosphate + ADP (R05221, EC 2.7.1.156). Catalysed by adenosylcobinamide kinase / adenosylcobinamide-phosphate guanylyltransferase: cobU (CULC809_01532). Alternatively: Adenosyl cobinamide + GTP <=> Adenosyl cobinamide phosphate + GDP (R06558, EC 2.7.1.156). Catalysed by adenosylcobinamide kinase / adenosylcobinamide-phosphate guanylyltransferase: cobU.
Alternative to steps 3-4: Adenosyl cobyrinate hexaamide => Adenosyl cobinamide phosphate. Adenosyl cobyrinate hexaamide + D-1-Aminopropan-2-ol O-phosphate + ATP <=> Adenosyl cobinamide phosphate + ADP + Orthophosphate (R06529, EC 6.3.1.10). Catalysed by adenosylcobinamide-phosphate synthase: cobD.
5. Adenosyl cobinamide phosphate => Adenosine-GDP-cobinamide. Adenosyl cobinamide phosphate + GTP <=> Adenosine-GDP-cobinamide + Diphosphate (R05222, EC 2.7.7.62). Catalysed by adenosylcobinamide kinase / adenosylcobinamide-phosphate guanylyltransferase: cobU.
6. New starting compound: Dimethylbenzimidazole => N1-(5-Phospho-alpha-D-ribosyl)-5,6-dimethylbenzimidazole. Nicotinate D-ribonucleotide + Dimethylbenzimidazole <=> Nicotinate + N1-(5-Phospho-alpha-D-ribosyl)-5,6-dimethylbenzimidazole + H+ (R04148, EC 2.4.2.21). Catalysed by nicotinate-nucleotide--dimethylbenzimidazole phosphoribosyltransferase: cobT (CULC809_01533).
7. N1-(5-Phospho-alpha-D-ribosyl)-5,6-dimethylbenzimidazole => alpha-Ribazole. N1-(5-Phospho-alpha-D-ribosyl)-5,6-dimethylbenzimidazole + H2O <=> alpha-Ribazole + Orthophosphate (R04594, EC 3.1.3.73). Catalysed by ribonuclease H / adenosylcobalamin/alpha-ribazole phosphatase: CULC809_01573.
8. Adenosine-GDP-cobinamide + alpha-Ribazole => Cobamide coenzyme. Cobamide coenzyme + GMP <=> Adenosine-GDP-cobinamide + alpha-Ribazole (R05223, EC 2.7.8.26). Catalysed by adenosylcobinamide-GDP ribazoletransferase: cobS (CULC809_01534).

Heme biosynthesis, bacteria, glutamyl-tRNA => coproporphyrin III => heme (module M00926, complete in this genome):
1. L-Glutamyl-tRNA(Glu) => (S)-4-Amino-5-oxopentanoate. L-Glutamyl-tRNA(Glu) + NADPH + H+ <=> (S)-4-Amino-5-oxopentanoate + tRNA(Glu) + NADP+ (R04109, EC 1.2.1.70). Catalysed by glutamyl-tRNA reductase: hemA (CULC809_00315).
2. (S)-4-Amino-5-oxopentanoate => 5-Aminolevulinate. 5-Aminolevulinate <=> (S)-4-Amino-5-oxopentanoate (R02272, EC 5.4.3.8). Catalysed by glutamate-1-semialdehyde 2,1-aminomutase: CULC809_00324.
3. 5-Aminolevulinate => Porphobilinogen. 2 5-Aminolevulinate <=> Porphobilinogen + 2 H2O (R00036, EC 4.2.1.24). Catalysed by porphobilinogen synthase: hemB (CULC809_00318).
4. Porphobilinogen => Hydroxymethylbilane. 4 Porphobilinogen + H2O <=> Hydroxymethylbilane + 4 Ammonia (R00084, EC 2.5.1.61). Catalysed by hydroxymethylbilane synthase: hemC (CULC809_00316).
5. Hydroxymethylbilane => Uroporphyrinogen III. Hydroxymethylbilane <=> Uroporphyrinogen III + H2O (R03165, EC 4.2.1.75). Catalysed by uroporphyrinogen III methyltransferase / synthase: hemD (CULC809_00317).
6. Uroporphyrinogen III => Coproporphyrinogen III. Uroporphyrinogen III <=> Coproporphyrinogen III + 4 CO2 (R03197, EC 4.1.1.37). Catalysed by uroporphyrinogen decarboxylase: hemE (CULC809_00321).
7. Coproporphyrinogen III => Coproporphyrin III. Coproporphyrinogen III + 3 Oxygen <=> Coproporphyrin III + 3 Hydrogen peroxide (R04178, EC 1.3.3.15). Catalysed by protoporphyrinogen/coproporphyrinogen III oxidase: hemY (CULC809_00322).
8. Coproporphyrin III => Fe-coproporphyrin III. Fe-coproporphyrin III + 2 H+ <=> Coproporphyrin III + Fe2+ (R11329, EC 4.99.1.9). Catalysed by protoporphyrin/coproporphyrin ferrochelatase: hemH (CULC809_01132).
9. Fe-coproporphyrin III => Heme. Fe-coproporphyrin III + 2 Hydrogen peroxide <=> Heme + 2 CO2 + 4 H2O (R11522, EC 1.3.98.5). Catalysed by hydrogen peroxide-dependent heme synthase: CULC809_01292.

Coenzyme A biosynthesis, pantothenate => CoA (module M00120, complete in this genome):
1. Pantothenate => D-4'-Phosphopantothenate. ATP + Pantothenate <=> ADP + D-4'-Phosphopantothenate (R03018, EC 2.7.1.33). Catalysed by type I pantothenate kinase: coaA (CULC809_00771).
2. D-4'-Phosphopantothenate => (R)-4'-Phosphopantothenoyl-L-cysteine. CTP + D-4'-Phosphopantothenate + L-Cysteine <=> CMP + Diphosphate + (R)-4'-Phosphopantothenoyl-L-cysteine (R04231, EC 6.3.2.5). Catalysed by phosphopantothenoylcysteine decarboxylase / phosphopantothenate---cysteine ligase: dfp (CULC809_01225).
3. (R)-4'-Phosphopantothenoyl-L-cysteine => Pantetheine 4'-phosphate. (R)-4'-Phosphopantothenoyl-L-cysteine <=> Pantetheine 4'-phosphate + CO2 (R03269, EC 4.1.1.36). Catalysed by phosphopantothenoylcysteine decarboxylase / phosphopantothenate---cysteine ligase: dfp.
4. Pantetheine 4'-phosphate => Dephospho-CoA. ATP + Pantetheine 4'-phosphate <=> Diphosphate + Dephospho-CoA (R03035, EC 2.7.7.3). Catalysed by pantetheine-phosphate adenylyltransferase: coaD (CULC809_00977).
5. Dephospho-CoA => CoA. ATP + Dephospho-CoA <=> ADP + CoA (R00130, EC 2.7.1.24). Catalysed by dephospho-CoA kinase: coaE (CULC809_00989).

Biotin biosynthesis, pimeloyl-ACP/CoA => biotin (module M00123, complete in this genome):
1. Pimeloyl-[acyl-carrier protein] => 8-Amino-7-oxononanoate. Pimeloyl-[acyl-carrier protein] + L-Alanine <=> 8-Amino-7-oxononanoate + Acyl-carrier protein + CO2 (R10124, EC 2.3.1.47). Catalysed by 8-amino-7-oxononanoate synthase: bioF (CULC809_01278).
2. New starting compound: Pimeloyl-CoA => 8-Amino-7-oxononanoate. Pimeloyl-CoA + L-Alanine <=> 8-Amino-7-oxononanoate + CoA + CO2 (R03210, EC 2.3.1.47). Catalysed by 8-amino-7-oxononanoate synthase: bioF.
3. 8-Amino-7-oxononanoate => 7,8-Diaminononanoate. S-Adenosyl-L-methionine + 8-Amino-7-oxononanoate <=> S-Adenosyl-4-methylthio-2-oxobutanoate + 7,8-Diaminononanoate (R03231, EC 2.6.1.62). Catalysed by adenosylmethionine---8-amino-7-oxononanoate aminotransferase: bioA (CULC809_01030).
4. 7,8-Diaminononanoate => Dethiobiotin. ATP + 7,8-Diaminononanoate + CO2 <=> ADP + Orthophosphate + Dethiobiotin (R03182, EC 6.3.3.3). Catalysed by dethiobiotin synthetase: bioD1 (CULC809_01028), bioD2 (CULC809_01031).
5. Dethiobiotin => Biotin. Dethiobiotin + Sulfur donor + 2 S-Adenosyl-L-methionine + 2 e- + 2 H+ <=> Biotin + 2 L-Methionine + 2 5'-Deoxyadenosine (R01078, EC 2.8.1.6). Catalysed by biotin synthase: bioB1 (CULC809_00092), bioB2 (CULC809_00962).

Adenine ribonucleotide biosynthesis, IMP => ADP,ATP (module M00049, complete in this genome):
1. IMP => N6-(1,2-Dicarboxyethyl)-AMP. GTP + IMP + L-Aspartate <=> GDP + Orthophosphate + N6-(1,2-Dicarboxyethyl)-AMP (R01135, EC 6.3.4.4). Catalysed by adenylosuccinate synthase: purA (CULC809_01930).
2. N6-(1,2-Dicarboxyethyl)-AMP => AMP. N6-(1,2-Dicarboxyethyl)-AMP <=> Fumarate + AMP (R01083, EC 4.3.2.2). Catalysed by adenylosuccinate lyase: purB (CULC809_01807).
3. AMP => ADP. ATP + AMP <=> 2 ADP (R00127, EC 2.7.4.3). Catalysed by adenylate kinase: adk (CULC809_00432).
4. ADP => ATP. ATP + NDP <=> ADP + Nucleoside triphosphate (R00331, EC 2.7.4.6). Catalysed by nucleoside-diphosphate kinase: ndk (CULC809_01670).

C1-unit interconversion, prokaryotes (module M00140, complete in this genome):
1. Tetrahydrofolate => 5,10-Methylenetetrahydrofolate. 5,10-Methylenetetrahydrofolate + Glycine + H2O <=> Tetrahydrofolate + L-Serine (R00945, EC 2.1.2.1). Catalysed by glycine hydroxymethyltransferase: glyA (CULC809_00772).
2. 5,10-Methylenetetrahydrofolate <=> 5,10-Methenyltetrahydrofolate. 5,10-Methylenetetrahydrofolate + NADP+ <=> 5,10-Methenyltetrahydrofolate + NADPH (R01220, EC 1.5.1.5). Catalysed by methylenetetrahydrofolate dehydrogenase (NADP+) / methenyltetrahydrofolate cyclohydrolase: folD (CULC809_00493).
3. 5,10-Methenyltetrahydrofolate <=> 10-Formyltetrahydrofolate. 5,10-Methenyltetrahydrofolate + H2O <=> 10-Formyltetrahydrofolate + H+ (R01655, EC 3.5.4.9). Catalysed by methylenetetrahydrofolate dehydrogenase (NADP+) / methenyltetrahydrofolate cyclohydrolase: folD.
4. 10-Formyltetrahydrofolate => Tetrahydrofolate. Tetrahydrofolate + Formate + ATP <=> ADP + Orthophosphate + 10-Formyltetrahydrofolate (R00943, EC 6.3.4.3). Catalysed by formate--tetrahydrofolate ligase: fhs (CULC809_01101).

Lipoic acid biosynthesis, plants and bacteria, octanoyl-ACP => dihydrolipoyl-E2/H (module M00881, complete in this genome):
1. Octanoyl-[acp] => [Lipoyl-carrier protein E2]-N6-octanoyl-L-lysine. Octanoyl-[acp] + Lipoyl-carrier protein E2 <=> [Lipoyl-carrier protein E2]-N6-octanoyl-L-lysine + Acyl-carrier protein (R12427, EC 2.3.1.181). Catalysed by lipoyl(octanoyl) transferase: lipB (CULC809_01543).
2. [Lipoyl-carrier protein E2]-N6-octanoyl-L-lysine => Enzyme N6-(dihydrolipoyl)lysine. [Lipoyl-carrier protein E2]-N6-octanoyl-L-lysine + [Fe-S] cluster scaffold protein carrying a [4Fe-4S]2+ cluster + 2 S-Adenosyl-L-methionine + 2 Reduced [2Fe-2S] ferredoxin + 8 H+ <=> Enzyme N6-(dihydrolipoyl)lysine + [Fe-S] cluster scaffold protein + 2 Hydrogen sulfide + 4 Fe2+ + 2 L-Methionine + 2 5'-Deoxyadenosine + 2 Oxidized [2Fe-2S] ferredoxin (R12423, EC 2.8.1.8). Catalysed by lipoyl synthase: lipA (CULC809_01544).
3. From the substrate of step 1: Octanoyl-[acp] => [Glycine cleavage system H]-N6-octanoyl-L-lysine. Octanoyl-[acp] + Glycine cleavage system H <=> [Glycine cleavage system H]-N6-octanoyl-L-lysine + Acyl-carrier protein (R12428, EC 2.3.1.181). Catalysed by lipoyl(octanoyl) transferase: lipB.
4. [Glycine cleavage system H]-N6-octanoyl-L-lysine => Dihydrolipoylprotein. [Glycine cleavage system H]-N6-octanoyl-L-lysine + [Fe-S] cluster scaffold protein carrying a [4Fe-4S]2+ cluster + 2 S-Adenosyl-L-methionine + 2 Reduced [2Fe-2S] ferredoxin + 8 H+ <=> Dihydrolipoylprotein + [Fe-S] cluster scaffold protein + 2 Hydrogen sulfide + 4 Fe2+ + 2 L-Methionine + 2 5'-Deoxyadenosine + 2 Oxidized [2Fe-2S] ferredoxin (R12424, EC 2.8.1.8). Catalysed by lipoyl synthase: lipA.

Cobalamin biosynthesis, aerobic, uroporphyrinogen III => precorrin 2 => cobyrinate a,c-diamide (module M00925, partly present):
1. Uroporphyrinogen III => Precorrin 2. 2 S-Adenosyl-L-methionine + Uroporphyrinogen III <=> 2 S-Adenosyl-L-homocysteine + Precorrin 2 (R03194, EC 2.1.1.107). Catalysed by uroporphyrin-III C-methyltransferase: cysG (CULC809_01381); uroporphyrinogen III methyltransferase / synthase: hemD.
2. Precorrin 2 => Precorrin 3A. S-Adenosyl-L-methionine + Precorrin 2 <=> S-Adenosyl-L-homocysteine + Precorrin 3A + H+ (R03948, EC 2.1.1.130). Catalysed by precorrin-2 C20-methyltransferase / precorrin-3B C17-methyltransferase: cobI (CULC809_01081).
3. Precorrin 3A => Precorrin 3B. Precorrin 3A + Oxygen + NADH + H+ <=> Precorrin 3B + NAD+ + H2O (R05217, EC 1.14.13.83). Catalysed by precorrin-3B synthase: cobG (CULC809_01079).
4. Precorrin 3B => Precorrin 4. S-Adenosyl-L-methionine + Precorrin 3B <=> S-Adenosyl-L-homocysteine + Precorrin 4 (R05180, EC 2.1.1.131). Catalysed by precorrin-2 C20-methyltransferase / precorrin-3B C17-methyltransferase: cobI.
5. Precorrin 4 => Precorrin 5. S-Adenosyl-L-methionine + Precorrin 4 <=> S-Adenosyl-L-homocysteine + Precorrin 5 (R05181, EC 2.1.1.133). Catalysed by precorrin-4/cobalt-precorrin-4 C11-methyltransferase: cobM (CULC809_01084).
6. Precorrin 5 => Precorrin 6X. Precorrin 6X + Acetate + S-Adenosyl-L-homocysteine <=> Precorrin 5 + S-Adenosyl-L-methionine + H2O (R05219, EC 2.1.1.152). Catalysed by precorrin-6A synthase: cobF (CULC809_00673).
7. Precorrin 6X => Precorrin 6Y. Precorrin 6Y + NADP+ <=> Precorrin 6X + NADPH + H+ (R05150, EC 1.3.1.54). Catalysed by precorrin-6A/cobalt-precorrin-6A reductase: cobK (CULC809_01083).
8. Precorrin 6Y => Precorrin 8X. 2 S-Adenosyl-L-methionine + Precorrin 6Y <=> 2 S-Adenosyl-L-homocysteine + Precorrin 8X + CO2 (R05149, EC 2.1.1.132). Catalysed by precorrin-6B C5,15-methyltransferase / cobalt-precorrin-6B C5,C15-methyltransferase: cobL (CULC809_01085).
9. Precorrin 8X <=> Hydrogenobyrinate (R05177, EC 5.4.99.61). Catalysed by precorrin-8X/cobalt-precorrin-8 methylmutase: cobH (CULC809_01080).
10. Hydrogenobyrinate => Hydrogenobyrinate a,c diamide. Hydrogenobyrinate + 2 L-Glutamine + 2 ATP + 2 H2O <=> Hydrogenobyrinate a,c diamide + 2 Orthophosphate + 2 L-Glutamate + 2 ADP (R05224, EC 6.3.5.9). Catalysed by cobyrinic acid a,c-diamide synthase: cobB (CULC809_01385).
11. Hydrogenobyrinate a,c diamide => Cob(II)yrinate a,c diamide. Hydrogenobyrinate a,c diamide + Cobalt ion + ATP + H2O <=> Cob(II)yrinate a,c diamide + Orthophosphate + ADP + H+ (R05227, EC 6.6.1.2). Catalysed by cobaltochelatase CobN: cobN (CULC809_01078).

Heme biosynthesis, plants and bacteria, glutamate => heme (module M00121, partly present):
1. L-Glutamate => L-Glutamyl-tRNA(Glu). tRNA(Glu) + L-Glutamate + ATP <=> L-Glutamyl-tRNA(Glu) + Diphosphate + AMP (R05578, EC 6.1.1.17). Catalysed by glutamyl-tRNA synthetase: gltX (CULC809_00188), gltS (CULC809_00952).
2. L-Glutamyl-tRNA(Glu) => (S)-4-Amino-5-oxopentanoate. Reaction R04109 (hemA), as in step 1 of module M00926.
3. (S)-4-Amino-5-oxopentanoate => 5-Aminolevulinate. Reaction R02272 (CULC809_00324), as in step 2 of module M00926.
4. 5-Aminolevulinate => Porphobilinogen. Reaction R00036 (hemB), as in step 3 of module M00926.
5. Porphobilinogen => Hydroxymethylbilane. Reaction R00084 (hemC), as in step 4 of module M00926.
6. Hydroxymethylbilane => Uroporphyrinogen III. Reaction R03165 (hemD), as in step 5 of module M00926.
7. Uroporphyrinogen III => Coproporphyrinogen III. Reaction R03197 (hemE), as in step 6 of module M00926.
8. Coproporphyrinogen III => Protoporphyrinogen IX. Reaction R03220 or R06895. No gene is listed for this step.
9. Protoporphyrinogen IX => Protoporphyrin. Protoporphyrinogen IX + 3 Oxygen <=> Protoporphyrin + 3 Hydrogen peroxide (R03222, EC 1.3.3.4). Catalysed by protoporphyrinogen/coproporphyrinogen III oxidase: hemY.
10. Protoporphyrin => Heme. Protoporphyrin + Fe2+ <=> Heme + 2 H+ (R00310, EC 4.98.1.1). Catalysed by protoporphyrin/coproporphyrin ferrochelatase: hemH.

Riboflavin biosynthesis, plants and bacteria, GTP => riboflavin/FMN/FAD (module M00125, partly present):
1. GTP => 2,5-Diamino-6-(5-phospho-D-ribosylamino)pyrimidin-4(3H)-one. GTP + 4 H2O <=> Formate + 2,5-Diamino-6-(5-phospho-D-ribosylamino)pyrimidin-4(3H)-one + 2 Orthophosphate (R00425, EC 3.5.4.25). Catalysed by 3,4-dihydroxy 2-butanone 4-phosphate synthase / GTP cyclohydrolase II: ribA (CULC809_01216).
2. 2,5-Diamino-6-(5-phospho-D-ribosylamino)pyrimidin-4(3H)-one => 5-Amino-6-(5'-phosphoribosylamino)uracil. 2,5-Diamino-6-(5-phospho-D-ribosylamino)pyrimidin-4(3H)-one + H2O <=> 5-Amino-6-(5'-phosphoribosylamino)uracil + Ammonia (R03459, EC 3.5.4.26). Catalysed by diaminohydroxyphosphoribosylaminopyrimidine deaminase / 5-amino-6-(5-phosphoribosylamino)uracil reductase: ribG (CULC809_01218).
3. 5-Amino-6-(5'-phosphoribosylamino)uracil => 5-Amino-6-(5'-phospho-D-ribitylamino)uracil. 5-Amino-6-(5'-phospho-D-ribitylamino)uracil + NADP+ <=> 5-Amino-6-(5'-phosphoribosylamino)uracil + NADPH + H+ (R03458, EC 1.1.1.193). Catalysed by diaminohydroxyphosphoribosylaminopyrimidine deaminase / 5-amino-6-(5-phosphoribosylamino)uracil reductase: ribG.
4. 5-Amino-6-(5'-phospho-D-ribitylamino)uracil => 5-Amino-6-(1-D-ribitylamino)uracil. Reaction R07280. No gene is listed for this step.
5. New starting compound: D-Ribulose 5-phosphate => L-3,4-Dihydroxybutan-2-one 4-phosphate. D-Ribulose 5-phosphate <=> L-3,4-Dihydroxybutan-2-one 4-phosphate + Formate (R07281, EC 4.1.99.12). Catalysed by 3,4-dihydroxy 2-butanone 4-phosphate synthase / GTP cyclohydrolase II: ribA.
6. 5-Amino-6-(1-D-ribitylamino)uracil + L-3,4-Dihydroxybutan-2-one 4-phosphate => 6,7-Dimethyl-8-(D-ribityl)lumazine. 5-Amino-6-(1-D-ribitylamino)uracil + L-3,4-Dihydroxybutan-2-one 4-phosphate <=> 6,7-Dimethyl-8-(D-ribityl)lumazine + 2 H2O + Orthophosphate (R04457, EC 2.5.1.78). Catalysed by 6,7-dimethyl-8-ribityllumazine synthase: ribH (CULC809_01215).
7. 6,7-Dimethyl-8-(D-ribityl)lumazine => Riboflavin. 2 6,7-Dimethyl-8-(D-ribityl)lumazine <=> Riboflavin + 5-Amino-6-(1-D-ribitylamino)uracil (R00066, EC 2.5.1.9). Catalysed by riboflavin synthase: ribC (CULC809_01217).
8. Riboflavin => FMN. ATP + Riboflavin <=> ADP + FMN (R00549, EC 2.7.1.26). Catalysed by riboflavin kinase / FMN adenylyltransferase: CULC809_01367.
9. FMN => FAD. ATP + FMN <=> Diphosphate + FAD (R00161, EC 2.7.7.2). Catalysed by riboflavin kinase / FMN adenylyltransferase: CULC809_01367.

Tetrahydrofolate biosynthesis, mediated by ribA and trpF, GTP => THF (module M00840, partly present):
1. GTP => 2,5-Diamino-6-(5-phospho-D-ribosylamino)pyrimidin-4(3H)-one. Reaction R00425 (ribA), as in step 1 of module M00125.
2. 2,5-Diamino-6-(5-phospho-D-ribosylamino)pyrimidin-4(3H)-one => Dihydroneopterin phosphate. Reaction R11072. No gene is listed for this step.
3. Dihydroneopterin phosphate => 7,8-Dihydroneopterin. Reaction R04621. No gene is listed for this step.
4. 7,8-Dihydroneopterin => 6-(Hydroxymethyl)-7,8-dihydropterin. 7,8-Dihydroneopterin <=> Glycolaldehyde + 6-(Hydroxymethyl)-7,8-dihydropterin (R03504, EC 4.1.2.25). Catalysed by 7,8-dihydroneopterin aldolase/epimerase/oxygenase: folB (CULC809_01861).
5. 6-(Hydroxymethyl)-7,8-dihydropterin => 6-Hydroxymethyl-7,8-dihydropterin diphosphate. ATP + 6-(Hydroxymethyl)-7,8-dihydropterin <=> AMP + 6-Hydroxymethyl-7,8-dihydropterin diphosphate (R03503, EC 2.7.6.3). Catalysed by 2-amino-4-hydroxy-6-hydroxymethyldihydropteridine diphosphokinase: folK (CULC809_01860).
6. From the product of step 4: 6-(Hydroxymethyl)-7,8-dihydropterin => Dihydropteroate. 6-(Hydroxymethyl)-7,8-dihydropterin + 4-Aminobenzoate <=> Dihydropteroate + H2O (R03066, EC 2.5.1.15). Catalysed by dihydropteroate synthase: folP2 (CULC809_01862).
7. From the product of step 5: 6-Hydroxymethyl-7,8-dihydropterin diphosphate => Dihydropteroate. 6-Hydroxymethyl-7,8-dihydropterin diphosphate + 4-Aminobenzoate <=> Diphosphate + Dihydropteroate (R03067, EC 2.5.1.15). Catalysed by dihydropteroate synthase: folP2.
8. Dihydropteroate => Dihydrofolate. ATP + Dihydropteroate + L-Glutamate <=> ADP + Orthophosphate + Dihydrofolate (R02237, EC 6.3.2.12, 6.3.2.17). Catalysed by dihydrofolate synthase / folylpolyglutamate synthase: folC (CULC809_01673).
9. Dihydrofolate <=> Tetrahydrofolate. Tetrahydrofolate + NAD+ <=> Dihydrofolate + NADH + H+ (R00936, EC 1.5.1.3). Catalysed by dihydrofolate reductase: folA (CULC809_00675). Alternatively: Tetrahydrofolate + NADP+ <=> Dihydrofolate + NADPH + H+ (R00939, EC 1.5.1.3). Catalysed by dihydrofolate reductase: folA.

De novo pyrimidine biosynthesis, glutamine (+ PRPP) => UMP (module M00051, partly present):
1. L-Glutamine => Carbamoyl phosphate. 2 ATP + L-Glutamine + HCO3- + H2O <=> 2 ADP + Orthophosphate + L-Glutamate + Carbamoyl phosphate (R00575, EC 6.3.5.5). Catalysed by carbamoyl-phosphate synthase large subunit: carB (CULC809_01230); carbamoyl-phosphate synthase small subunit: carA (CULC809_01231).
2. Carbamoyl phosphate => N-Carbamoyl-L-aspartate. Carbamoyl phosphate + L-Aspartate <=> Orthophosphate + N-Carbamoyl-L-aspartate (R01397, EC 2.1.3.2). Catalysed by aspartate carbamoyltransferase catalytic subunit: pyrB (CULC809_01233).
3. N-Carbamoyl-L-aspartate => (S)-Dihydroorotate. (S)-Dihydroorotate + H2O <=> N-Carbamoyl-L-aspartate (R01993, EC 3.5.2.3). Catalysed by dihydroorotase: pyrC (CULC809_01232).
4. (S)-Dihydroorotate => Orotate. (S)-Dihydroorotate + Quinone <=> Orotate + Hydroquinone (R01868, EC 1.3.5.2). Catalysed by dihydroorotate dehydrogenase: pyrD (CULC809_01113).
5. Orotate + 5-Phospho-alpha-D-ribose 1-diphosphate => Orotidine 5'-phosphate. Orotidine 5'-phosphate + Diphosphate <=> Orotate + 5-Phospho-alpha-D-ribose 1-diphosphate (R01870, EC 2.4.2.10). Catalysed by orotate phosphoribosyltransferase: pyrE (CULC809_01944).
6. Orotidine 5'-phosphate => UMP. Orotidine 5'-phosphate <=> UMP + CO2 (R00965, EC 4.1.1.23). Catalysed by orotidine-5'-phosphate decarboxylase: pyrF (CULC809_01229).

Menaquinone biosynthesis, chorismate (+ polyprenyl-PP) => menaquinol (module M00116, partly present):
1. Chorismate <=> Isochorismate. Reaction R01717. No gene is listed for this step.
2. Isochorismate => 2-Succinyl-5-enolpyruvyl-6-hydroxy-3-cyclohexene-1-carboxylate. Isochorismate + 2-Oxoglutarate <=> 2-Succinyl-5-enolpyruvyl-6-hydroxy-3-cyclohexene-1-carboxylate + CO2 (R08165, EC 2.2.1.9). Catalysed by 2-succinyl-5-enolpyruvyl-6-hydroxy-3-cyclohexene-1-carboxylate synthase: menD (CULC809_00343).
3. 2-Succinyl-5-enolpyruvyl-6-hydroxy-3-cyclohexene-1-carboxylate => (1R,6R)-6-Hydroxy-2-succinylcyclohexa-2,4-diene-1-carboxylate. Reaction R08166. No gene is listed for this step.
4. (1R,6R)-6-Hydroxy-2-succinylcyclohexa-2,4-diene-1-carboxylate => 2-Succinylbenzoate. 2-Succinylbenzoate + H2O <=> (1R,6R)-6-Hydroxy-2-succinylcyclohexa-2,4-diene-1-carboxylate (R04031, EC 4.2.1.113). Catalysed by o-succinylbenzoate synthase: menC (CULC809_00342).
5. 2-Succinylbenzoate => 2-Succinylbenzoyl-CoA. ATP + 2-Succinylbenzoate + CoA <=> AMP + Diphosphate + 2-Succinylbenzoyl-CoA (R04030, EC 6.2.1.26). Catalysed by o-succinylbenzoate---CoA ligase: menE (CULC809_00338).
6. 2-Succinylbenzoyl-CoA => 1,4-Dihydroxy-2-naphthoyl-CoA. 2-Succinylbenzoyl-CoA <=> 1,4-Dihydroxy-2-naphthoyl-CoA + H2O (R07263, EC 4.1.3.36). Catalysed by naphthoate synthase: menB (CULC809_00339).
7. 1,4-Dihydroxy-2-naphthoyl-CoA => 1,4-Dihydroxy-2-naphthoate. Reaction R07262. No gene is listed for this step.
8. 1,4-Dihydroxy-2-naphthoate + all-trans-Polyprenyl diphosphate => Demethylmenaquinol. all-trans-Polyprenyl diphosphate + 1,4-Dihydroxy-2-naphthoate <=> Demethylmenaquinol + Diphosphate + CO2 (R10757, EC 2.5.1.74). Catalysed by 1,4-dihydroxy-2-naphthoate polyprenyltransferase: menA (CULC809_00337).
9. Demethylmenaquinol => Menaquinol. Demethylmenaquinol + S-Adenosyl-L-methionine <=> Menaquinol + S-Adenosyl-L-homocysteine (R09736, EC 2.1.1.163). Catalysed by demethylmenaquinone methyltransferase / 2-methoxy-6-polyprenyl-1,4-benzoquinol methylase: ubiE (CULC809_00346).

Thiamine biosynthesis, prokaryotes, AIR (+ DXP/glycine) => TMP/TPP (module M00895, partly present):
1. Sulfur-carrier protein => Adenylyl-[sulfur-carrier protein]. Reaction R07459. No gene is listed for this step.
2. Adenylyl-[sulfur-carrier protein] => Thiocarboxy-[sulfur-carrier protein]. Reaction R07461. No gene is listed for this step.
3. New starting compound: Glycine => Iminoglycine. Glycine + Oxygen <=> Iminoglycine + Hydrogen peroxide (R07463, EC 1.4.3.19). Catalysed by glycine oxidase: thiO (CULC809_01415).
4. 1-Deoxy-D-xylulose 5-phosphate + Iminoglycine + Thiocarboxy-[sulfur-carrier protein] => 2-[(2R,5Z)-2-Carboxy-4-methylthiazol-5(2H)-ylidene]ethyl phosphate. 1-Deoxy-D-xylulose 5-phosphate + Iminoglycine + Thiocarboxy-[sulfur-carrier protein] <=> 2-[(2R,5Z)-2-Carboxy-4-methylthiazol-5(2H)-ylidene]ethyl phosphate + Sulfur-carrier protein + 2 H2O (R10247, EC 2.8.1.10). Catalysed by thiazole synthase: thiG (CULC809_01417).
5. 2-[(2R,5Z)-2-Carboxy-4-methylthiazol-5(2H)-ylidene]ethyl phosphate => 2-(2-Carboxy-4-methylthiazol-5-yl)ethyl phosphate. Reaction R09977. No gene is listed for this step.
6. New starting compound: Aminoimidazole ribotide => 4-Amino-2-methyl-5-(phosphooxymethyl)pyrimidine. Aminoimidazole ribotide + S-Adenosyl-L-methionine <=> 4-Amino-2-methyl-5-(phosphooxymethyl)pyrimidine + 5'-Deoxyadenosine + L-Methionine + Formate + CO (R03472, EC 4.1.99.17). Catalysed by phosphomethylpyrimidine synthase: thiC (CULC809_01413).
7. 4-Amino-2-methyl-5-(phosphooxymethyl)pyrimidine => 4-Amino-5-hydroxymethyl-2-methylpyrimidine diphosphate. ATP + 4-Amino-2-methyl-5-(phosphooxymethyl)pyrimidine <=> ADP + 4-Amino-5-hydroxymethyl-2-methylpyrimidine diphosphate (R04509, EC 2.7.4.7). Catalysed by hydroxymethylpyrimidine/phosphomethylpyrimidine kinase: thiD (CULC809_01419).
8. 4-Amino-5-hydroxymethyl-2-methylpyrimidine diphosphate + 2-(2-Carboxy-4-methylthiazol-5-yl)ethyl phosphate => Thiamin monophosphate. 4-Amino-5-hydroxymethyl-2-methylpyrimidine diphosphate + 2-(2-Carboxy-4-methylthiazol-5-yl)ethyl phosphate <=> Thiamin monophosphate + Diphosphate + CO2 (R10712, EC 2.5.1.3). Catalysed by thiamine-phosphate pyrophosphorylase: thiE (CULC809_01414).
9. Thiamin monophosphate => Thiamin diphosphate. ATP + Thiamin monophosphate <=> ADP + Thiamin diphosphate (R00617, EC 2.7.4.16). Catalysed by thiamine-monophosphate kinase: thiL (CULC809_00971).

Pyrimidine ribonucleotide biosynthesis, UMP => UDP/UTP,CDP/CTP (module M00052, partly present):
1. UMP <=> UDP. ATP + UMP <=> ADP + UDP (R00158, EC 2.7.4.22). Catalysed by uridylate kinase: pyrH (CULC809_01404).
2. UDP <=> UTP. ATP + UDP <=> ADP + UTP (R00156, EC 2.7.4.6). Catalysed by nucleoside-diphosphate kinase: ndk.
3. UTP => CTP. Reaction R00571 or R00573. No gene is listed for this step.
4. CTP <=> CDP. ATP + CDP <=> ADP + CTP (R00570, EC 2.7.4.6). Catalysed by nucleoside-diphosphate kinase: ndk.

Pantothenate biosynthesis, valine/L-aspartate => pantothenate (module M00119, partly present):
1. L-Valine <=> 3-Methyl-2-oxobutanoic acid. L-Valine + 2-Oxoglutarate <=> 3-Methyl-2-oxobutanoic acid + L-Glutamate (R01214, EC 2.6.1.42). Catalysed by branched-chain amino acid aminotransferase: ilvE (CULC809_01535).
2. 3-Methyl-2-oxobutanoic acid => 2-Dehydropantoate. Reaction R01226. No gene is listed for this step.
3. 2-Dehydropantoate => (R)-Pantoate. (R)-Pantoate + NADP+ <=> 2-Dehydropantoate + NADPH + H+ (R02472, EC 1.1.1.169). Catalysed by 2-dehydropantoate 2-reductase: panE (CULC809_00796).
4. New starting compound: L-Aspartate => beta-Alanine. Reaction R00489. No gene is listed for this step.
5. (R)-Pantoate + beta-Alanine => Pantothenate. ATP + (R)-Pantoate + beta-Alanine <=> AMP + Diphosphate + Pantothenate (R02473, EC 6.3.2.1). Catalysed by pantoate--beta-alanine ligase: panC (CULC809_01856).

Further reactions:
Cobalt-sirohydrochlorin => Cobalt-factor III. Cobalt-sirohydrochlorin + S-Adenosyl-L-methionine <=> Cobalt-factor III + S-Adenosyl-L-homocysteine (R05808, EC 2.1.1.151). Catalysed by precorrin-2 C20-methyltransferase / precorrin-3B C17-methyltransferase: cobI.
Cobalt-precorrin 4 => Cobalt-precorrin 5A. Cobalt-precorrin 4 + S-Adenosyl-L-methionine <=> Cobalt-precorrin 5A + S-Adenosyl-L-homocysteine (R05810, EC 2.1.1.271). Catalysed by precorrin-4/cobalt-precorrin-4 C11-methyltransferase: cobM.
Cobalt-precorrin 6 => Cobalt-dihydro-precorrin 6. Cobalt-precorrin 6 + NADH + H+ <=> Cobalt-dihydro-precorrin 6 + NAD+ (R05812, EC 1.3.1.106). Catalysed by precorrin-6A/cobalt-precorrin-6A reductase: cobK.
Cobalt-dihydro-precorrin 6 => Cobalt-precorrin 7. Cobalt-dihydro-precorrin 6 + S-Adenosyl-L-methionine <=> Cobalt-precorrin 7 + S-Adenosyl-L-homocysteine + CO2 (R07774, EC 2.1.1.196). Catalysed by precorrin-6B C5,15-methyltransferase / cobalt-precorrin-6B C5,C15-methyltransferase: cobL.
Cobalt-precorrin 7 => Cobalt-precorrin 8. Cobalt-precorrin 7 + S-Adenosyl-L-methionine <=> Cobalt-precorrin 8 + S-Adenosyl-L-homocysteine (R07775, EC 2.1.1.289). Catalysed by precorrin-6B C5,15-methyltransferase / cobalt-precorrin-6B C5,C15-methyltransferase: cobL.
Cobalt-precorrin 8 <=> Cobyrinate (R05814, EC 5.4.99.60). Catalysed by precorrin-8X/cobalt-precorrin-8 methylmutase: cobH.
Cobyrinate => Cob(II)yrinate a,c diamide. Cobyrinate + 2 L-Glutamine + 2 ATP + 2 H2O <=> Cob(II)yrinate a,c diamide + 2 L-Glutamate + 2 ADP + 2 Orthophosphate (R05815, EC 6.3.5.11). Catalysed by cobyrinic acid a,c-diamide synthase: cobB.
2-Methoxy-6-all-trans-polyprenyl-1,4-benzoquinol => 5-Methoxy-2-methyl-3-(all-trans-polyprenyl)benzene-1,4-diol. S-Adenosyl-L-methionine + 2-Methoxy-6-all-trans-polyprenyl-1,4-benzoquinol <=> S-Adenosyl-L-homocysteine + 5-Methoxy-2-methyl-3-(all-trans-polyprenyl)benzene-1,4-diol (R09737, EC 2.1.1.201). Catalysed by demethylmenaquinone methyltransferase / 2-methoxy-6-polyprenyl-1,4-benzoquinol methylase: ubiE.
Nicotinate D-ribonucleotide => Deamino-NAD+. ATP + Nicotinate D-ribonucleotide <=> Diphosphate + Deamino-NAD+ (R03005, EC 2.7.7.18). Catalysed by nicotinate-nucleotide adenylyltransferase: nadD (CULC809_01659).
Deamino-NAD+ => NAD+. ATP + Deamino-NAD+ + Ammonia <=> AMP + Diphosphate + NAD+ (R00189, EC 6.3.1.5). Catalysed by NAD+ synthase: nadE (CULC809_01750).
D-Fructose 6-phosphate => D-Mannose 6-phosphate. D-Mannose 6-phosphate <=> D-Fructose 6-phosphate (R00772, EC 5.3.1.8). Catalysed by mannose-6-phosphate isomerase: manA (CULC809_00561).
D-Mannose 1-phosphate => GDP-mannose. GTP + D-Mannose 1-phosphate <=> Diphosphate + GDP-mannose (R00885, EC 2.7.7.13). Catalysed by mannose-1-phosphate guanylyltransferase: manC (CULC809_00555).
D-Glucose 1-phosphate => UDP-glucose. UTP + D-Glucose 1-phosphate <=> Diphosphate + UDP-glucose (R00289, EC 2.7.7.9). Catalysed by UTP--glucose-1-phosphate uridylyltransferase: galU (CULC809_00711).
UDP-glucose => UDP-glucuronate. UDP-glucose + H2O + 2 NAD+ <=> UDP-glucuronate + 2 NADH + 2 H+ (R00286, EC 1.1.1.22). Catalysed by UDPglucose 6-dehydrogenase: udgA (CULC809_02008).
2-Oxo-3-hydroxy-4-phosphobutanoate <=> O-Phospho-4-hydroxy-L-threonine. O-Phospho-4-hydroxy-L-threonine + 2-Oxoglutarate <=> 2-Oxo-3-hydroxy-4-phosphobutanoate + L-Glutamate (R05085, EC 2.6.1.52). Catalysed by phosphoserine aminotransferase: serC (CULC809_00648).
Pimelate => Pimeloyl-CoA. ATP + Pimelate + CoA <=> AMP + Diphosphate + Pimeloyl-CoA (R03209, EC 6.2.1.14). Catalysed by 6-carboxyhexanoate--CoA ligase: bioW (CULC809_01277).
Adenylated molybdopterin => Molybdoenzyme molybdenum cofactor. Adenylated molybdopterin + Molybdate <=> Molybdoenzyme molybdenum cofactor + AMP + H2O (R09735, EC 2.10.1.1). Catalysed by molybdopterin molybdotransferase: moeA (CULC809_00712).
8-Amino-7-(carboxyamino)nonanoate => Dethiobiotin. 8-Amino-7-(carboxyamino)nonanoate + ATP <=> Dethiobiotin + ADP + Orthophosphate (R12934, EC 6.3.3.3). Catalysed by dethiobiotin synthetase: bioD1, bioD2.
Fe-coproporphyrin III => Heme. Fe-coproporphyrin III + 2 S-Adenosyl-L-methionine <=> Heme + 2 CO2 + 2 5'-Deoxyadenosine + 2 L-Methionine (R12002, EC 1.3.98.6). Catalysed by AdoMet-dependent heme synthase: pqqE (CULC809_00990).
D-Ribose 5-phosphate + D-Glyceraldehyde 3-phosphate + L-Glutamine => Pyridoxal phosphate. D-Ribose 5-phosphate + D-Glyceraldehyde 3-phosphate + L-Glutamine <=> Pyridoxal phosphate + L-Glutamate + 3 H2O + Orthophosphate (R10089, EC 4.3.3.6). Catalysed by pyridoxal 5'-phosphate synthase pdxS subunit: pdxS (CULC809_00181); pyridoxal 5'-phosphate synthase pdxT subunit: pdxT (CULC809_00182).
Chorismate => 4-Amino-4-deoxychorismate. Chorismate + L-Glutamine <=> 4-Amino-4-deoxychorismate + L-Glutamate (R01716, EC 2.6.1.85). Catalysed by para-aminobenzoate synthetase: CULC809_01678.
4-Amino-4-deoxychorismate => 4-Aminobenzoate. 4-Amino-4-deoxychorismate <=> 4-Aminobenzoate + Pyruvate (R05553, EC 4.1.3.38). Catalysed by 4-amino-4-deoxychorismate lyase: CULC809_01792.
Heme => Heme O. Heme + H2O + trans,trans-Farnesyl diphosphate <=> Heme O + Diphosphate (R07411, EC 2.5.1.141). Catalysed by heme o synthase: ctaB (CULC809_01199).
Heme O => Heme A. Heme O + H2O + 2 Acceptor <=> Heme A + 2 Reduced acceptor (R07412, EC 1.17.99.9). Catalysed by heme a synthase: ctaA (CULC809_01198).
GTP => 7,8-Dihydroneopterin 3'-triphosphate. GTP + H2O <=> 7,8-Dihydroneopterin 3'-triphosphate + Formate (R00424, EC 3.5.4.16). Catalysed by GTP cyclohydrolase IA: folE (CULC809_01863).
4-Methyl-5-(2-phosphooxyethyl)thiazole + 4-Amino-5-hydroxymethyl-2-methylpyrimidine diphosphate => Thiamin monophosphate. 4-Amino-5-hydroxymethyl-2-methylpyrimidine diphosphate + 4-Methyl-5-(2-phosphooxyethyl)thiazole <=> Diphosphate + Thiamin monophosphate (R03223, EC 2.5.1.3). Catalysed by thiamine-phosphate pyrophosphorylase: thiE.
NAD+ => NADP+. ATP + NAD+ <=> ADP + NADP+ (R00104, EC 2.7.1.23). Catalysed by NAD+ kinase: ppnK (CULC809_01020).
Dihydrofolate <=> Folate. Dihydrofolate + NAD+ <=> Folate + NADH + H+ (R02235, EC 1.5.1.3). Catalysed by dihydrofolate reductase: folA.
Folate => Tetrahydrofolate. Tetrahydrofolate + 2 NAD+ <=> Folate + 2 NADH + 2 H+ (R00937, EC 1.5.1.3). Catalysed by dihydrofolate reductase: folA.
Tetrahydrofolate <=> THF-L-glutamate. ATP + Tetrahydrofolate + L-Glutamate <=> ADP + Orthophosphate + THF-L-glutamate (R00942, EC 6.3.2.17). Catalysed by dihydrofolate synthase / folylpolyglutamate synthase: folC.
Folate => Tetrahydrofolate. Tetrahydrofolate + 2 NADP+ <=> Folate + 2 NADPH + 2 H+ (R00940, EC 1.5.1.3). Catalysed by dihydrofolate reductase: folA.
Dihydrofolate <=> Folate. Dihydrofolate + NADP+ <=> Folate + NADPH + H+ (R02236, EC 1.5.1.3). Catalysed by dihydrofolate reductase: folA.
4-Amino-5-hydroxymethyl-2-methylpyrimidine => 4-Amino-2-methyl-5-(phosphooxymethyl)pyrimidine. ATP + 4-Amino-5-hydroxymethyl-2-methylpyrimidine <=> ADP + 4-Amino-2-methyl-5-(phosphooxymethyl)pyrimidine (R03471, EC 2.7.1.49). Catalysed by hydroxymethylpyrimidine/phosphomethylpyrimidine kinase: thiD.
Enzyme N6-(dihydrolipoyl)lysine <=> Enzyme N6-(lipoyl)lysine. Enzyme N6-(dihydrolipoyl)lysine + NAD+ <=> Enzyme N6-(lipoyl)lysine + NADH + H+ (R07618, EC 1.8.1.4). Catalysed by dihydrolipoyl dehydrogenase: lpd (CULC809_00283).
Pyridoxal <=> Pyridoxal phosphate. ATP + Pyridoxal <=> ADP + Pyridoxal phosphate (R00174, EC 2.7.1.35). Catalysed by pyridoxine kinase: pdxY (CULC809_01607).
L-Methionine => S-Adenosyl-L-methionine. Orthophosphate + Diphosphate + S-Adenosyl-L-methionine <=> ATP + L-Methionine + H2O (R00177, EC 2.5.1.6). Catalysed by S-adenosylmethionine synthetase: metK (CULC809_01224).
Nicotinamide => Nicotinate. Nicotinamide + H2O <=> Nicotinate + Ammonia (R01268, EC 3.5.1.19). Catalysed by nicotinamidase/pyrazinamidase: pncA (CULC809_01714).
Nicotinate => Nicotinate D-ribonucleotide. Nicotinate D-ribonucleotide + Diphosphate + ADP + Orthophosphate <=> Nicotinate + 5-Phospho-alpha-D-ribose 1-diphosphate + ATP + H2O + H+ (R01724, EC 6.3.4.21). Catalysed by nicotinate phosphoribosyltransferase: CULC809_01734.
Cob(I)alamin => Cobamide coenzyme. ATP + Cob(I)alamin <=> Triphosphate + Cobamide coenzyme (R01492, EC 2.5.1.17). Catalysed by cob(I)alamin adenosyltransferase: CULC809_01769; cob(I)alamin adenosyltransferase: cobO.
Pyridoxine <=> Pyridoxine phosphate. ATP + Pyridoxine <=> ADP + Pyridoxine phosphate (R01909, EC 2.7.1.35). Catalysed by pyridoxine kinase: pdxY.
L-Cysteine => [Enzyme]-S-sulfanylcysteine. [Enzyme]-cysteine + L-Cysteine <=> [Enzyme]-S-sulfanylcysteine + L-Alanine (R07460, EC 2.8.1.7). Catalysed by cysteine desulfurase: CULC809_00910.
7,8-Dihydrobiopterin => Tetrahydrobiopterin. Tetrahydrobiopterin + NADP+ <=> 7,8-Dihydrobiopterin + NADPH + H+ (R11765, EC 1.5.1.3). Catalysed by dihydrofolate reductase: folA.
THF-polyglutamate <=> THF-polyglutamate. ATP + THF-polyglutamate(n) + L-Glutamate <=> ADP + Orthophosphate + THF-polyglutamate(n+1) (R04241, EC 6.3.2.17). Catalysed by dihydrofolate synthase / folylpolyglutamate synthase: folC.

Modules complete in this genome:
Adenine ribonucleotide biosynthesis, IMP => ADP,ATP (M00049)
C1-unit interconversion, prokaryotes (M00140)
Coenzyme A biosynthesis, pantothenate => CoA (M00120)
Cobalamin biosynthesis, cobyrinate a,c-diamide => cobalamin (M00122)
Biotin biosynthesis, pimeloyl-ACP/CoA => biotin (M00123)
Biotin biosynthesis, BioW pathway, pimelate => pimeloyl-CoA => biotin (M00577)
Lipoic acid biosynthesis, plants and bacteria, octanoyl-ACP => dihydrolipoyl-E2/H (M00881)
Heme biosynthesis, bacteria, glutamyl-tRNA => coproporphyrin III => heme (M00926)
Pyridoxal phosphate biosynthesis, R5P + glyceraldehyde-3P + glutamine => pyridoxal-P (M00916)
